A KEGG organism pathway
Organism: Listeria monocytogenes J0161 (Prokaryotes > Bacteria > Bacilli > Listeria)
Derived from the reference map by orthology, which does not show that the pathway is active here.

Reactions
  L-Selenocysteine => L-Alanine + Hydrogen selenide. L-Selenocysteine + Reduced acceptor <=> Hydrogen selenide + L-Alanine + Acceptor (R03599, EC 4.4.1.16). Catalysed by cysteine desulfurase / selenocysteine lyase: LMOG_02455.
  L-Selenocysteine => L-Selenocystathionine. O-Phosphorylhomoserine + L-Selenocysteine <=> L-Selenocystathionine + Orthophosphate (R04944, EC 2.5.1.48). Catalysed by cystathionine gamma-synthase: LMOG_00004.
  L-Selenocystathionine => Selenohomocysteine. L-Selenocystathionine + H2O <=> Selenohomocysteine + Ammonia + Pyruvate (R04941, EC 4.4.1.13). Catalysed by cysteine-S-conjugate beta-lyase: LMOG_00005; cysteine-S-conjugate beta-lyase: LMOG_03215.
  Selenohomocysteine => L-Selenomethionine. Selenohomocysteine + 5-Methyltetrahydropteroyltri-L-glutamate <=> L-Selenomethionine + Tetrahydropteroyltri-L-glutamate (R09365, EC 2.1.1.13, 2.1.1.14). Catalysed by 5-methyltetrahydropteroyltriglutamate--homocysteine methyltransferase: LMOG_00003; methionine synthase / methylenetetrahydrofolate reductase (NADH): LMOG_00006.
  L-Selenomethionine => Selenomethionyl-tRNA(Met). ATP + L-Selenomethionine + tRNA(Met) <=> AMP + Diphosphate + Selenomethionyl-tRNA(Met) (R04773, EC 6.1.1.10). Catalysed by methionyl-tRNA synthetase: LMOG_03079.
  L-Selenocysteine => L-Selenocystathionine. O-Succinyl-L-homoserine + L-Selenocysteine <=> L-Selenocystathionine + Succinate (R04946, EC 2.5.1.48). Catalysed by cystathionine gamma-synthase: LMOG_00004.
  Selenite => Hydrogen selenide. Hydrogen selenide + 3 NADP+ + 3 H2O <=> Selenite + 3 NADPH + 5 H+ (R03596, EC 1.8.1.9). Catalysed by thioredoxin reductase (NADPH): LMOG_02386.
  Methylselenic acid => Methaneselenol. 2 NADPH + 2 H+ + Methylselenic acid <=> 2 NADP+ + 2 H2O + Methaneselenol (R09372, EC 1.8.1.9). Catalysed by thioredoxin reductase (NADPH): LMOG_02386.

Name of this pathway: Selenocompound metabolism - Listeria monocytogenes J0161
KEGG pathway lmj00450
Class: Metabolism > Metabolism of other amino acids
